Reactions with no subsystem in Lactobacillus crispatus (part 2 of 2)
Subsystem of Lactobacillus crispatus CTV-05 (Tjmoutinho/Lactobacillus), a genome-scale metabolic model of Lactobacillus crispatus. It holds 244 reactions and 137 genes.

reaction | equation | compartment | EC | gene rule | PMID
rxn05369_c: 8-methyl-3-hydroxy-decanoyl-ACP hydro-lyase | 8-methyl-3-hydroxy-decanoyl-ACP → H2O + 8-methyl-trans-dec-2-enoyl-ACP | cytosol | 4.2.1.0 | - | -
rxn05435_c: 8-methyl-trans-dec-2-enoyl-ACP:NAD+ oxidoreductase (A-specific) | NADH + H+ + 8-methyl-trans-dec-2-enoyl-ACP → NAD + 8-methyl-decanoyl-ACP | cytosol | 1.3.1.0 | 440496_._3_._peg_._248 | -
rxn05371_c: 8-methyl-decanoyl-ACP:malonyl-[acyl-carrier-protein] C-acyltransferase (decarboxylating) | Malonyl-acyl-carrierprotein- + 8-methyl-decanoyl-ACP → CO2 + ACP + 10-methyl-3-oxo-dodecanoyl-ACP | cytosol | 2.3.1.0 | (440496_._3_._peg_._258 or 440496_._3_._peg_._259) and 440496_._3_._peg_._254 | -
rxn05372_c: 10-methyl-3-oxo-dodecanoyl-ACP:NADP+ oxidoreductase | NADPH + H+ + 10-methyl-3-oxo-dodecanoyl-ACP → NADP + 10-methyl-3-hydroxy-dodecanoyl-ACP | cytosol | 1.1.1.0 | - | -
rxn05373_c: 10-methyl-3-hydroxy-dodecanoyl-ACP hydro-lyase | 10-methyl-3-hydroxy-dodecanoyl-ACP → H2O + 10-methyl-trans-dodec-2-enoyl-ACP | cytosol | 4.2.1.0 | - | -
rxn05436_c: 10-methyl-trans-dodec-2-enoyl-ACP:NAD+ oxidoreductase (A-specific) | NADH + H+ + 10-methyl-trans-dodec-2-enoyl-ACP → NAD + 10-methyl-dodecanoyl-ACP | cytosol | 1.3.1.0 | 440496_._3_._peg_._248 | -
rxn05375_c: 10-methyl-dodecanoyl-ACP:malonyl-[acyl-carrier-protein] C-acyltransferase (decarboxylating) | Malonyl-acyl-carrierprotein- + 10-methyl-dodecanoyl-ACP → CO2 + ACP + 12-methyl-3-oxo-tetra-decanoyl-ACP | cytosol | 2.3.1.0 | (440496_._3_._peg_._258 or 440496_._3_._peg_._259) and 440496_._3_._peg_._254 | -
rxn05376_c: 12-methyl-3-oxo-tetra-decanoyl-ACP:NADP+ oxidoreductase | NADPH + H+ + 12-methyl-3-oxo-tetra-decanoyl-ACP → NADP + 12-methyl-3-hydroxy-tetra-decanoyl-ACP | cytosol | 1.1.1.0 | - | -
rxn05377_c: 12-methyl-3-hydroxy-tetra-decanoyl-ACP hydro-lyase | 12-methyl-3-hydroxy-tetra-decanoyl-ACP → H2O + 12-methyl-trans-tetra-dec-2-enoyl-ACP | cytosol | 4.2.1.0 | - | -
rxn05437_c: 12-methyl-trans-tetra-dec-2-enoyl-ACP:NAD+ oxidoreductase (A-specific) | NADH + H+ + 12-methyl-trans-tetra-dec-2-enoyl-ACP → NAD + 12-methyl-tetra-decanoyl-ACP | cytosol | 1.3.1.0 | 440496_._3_._peg_._248 | -
rxn05379_c: 12-methyl-tetra-decanoyl-ACP:malonyl-[acyl-carrier-protein] C-acyltransferase (decarboxylating) | Malonyl-acyl-carrierprotein- + 12-methyl-tetra-decanoyl-ACP → CO2 + ACP + 14-methyl-3-oxo-hexa-decanoyl-ACP | cytosol | 2.3.1.0 | (440496_._3_._peg_._258 or 440496_._3_._peg_._259) and 440496_._3_._peg_._254 | -
rxn05380_c: 14-methyl-3-oxo-hexa-decanoyl-ACP:NADP+ oxidoreductase | NADPH + H+ + 14-methyl-3-oxo-hexa-decanoyl-ACP → NADP + 14-methyl-3-hydroxy-hexa-decanoyl-ACP | cytosol | 1.1.1.0 | - | -
rxn05381_c: 14-methyl-3-hydroxy-hexa-decanoyl-ACP hydro-lyase | 14-methyl-3-hydroxy-hexa-decanoyl-ACP → H2O + 14-methyl-trans-hexa-dec-2-enoyl-ACP | cytosol | 4.2.1.0 | - | -
rxn05438_c: 14-methyl-trans-hexa-dec-2-enoyl-ACP:NAD+ oxidoreductase (A-specific) | NADH + H+ + 14-methyl-trans-hexa-dec-2-enoyl-ACP → NAD + 14-methyl-hexa-decanoyl-ACP | cytosol | 1.3.1.0 | 440496_._3_._peg_._248 | -
rxn13783_c: DNA replication | → DNA replication | cytosol | - | (440496_._3_._peg_._35 or 440496_._3_._peg_._628) and (440496_._3_._peg_._837 or 440496_._3_._peg_._838) and 440496_._3_._peg_._1295 and 440496_._3_._peg_._1303 and 440496_._3_._peg_._2046 and 440496_._3_._peg_._2095 and 440496_._3_._peg_._2358 and 440496_._3_._peg_._320 and 440496_._3_._peg_._322 and 440496_._3_._peg_._323 and 440496_._3_._peg_._328 and 440496_._3_._peg_._636 and 440496_._3_._peg_._637 and 440496_._3_._peg_._674 and 440496_._3_._peg_._839 | -
rxn00771_c: ATP:D-ribose-5-phosphate 1-phosphotransferase | ATP + H+ + ribose-5-phosphate ⇌ ADP + Ribose 1,5-bisphosphate | cytosol | 2.7.1.18 | 440496_._3_._peg_._1009 | -
rxn10225_c: isohexadecanoyl-phosphatidate cytidylyltransferase | CTP + 1,2-diisohexadecanoyl-sn-glycerol 3-phosphate ⇌ PPi + H+ + CDP-1,2-diisohexadecanoylglycerol | cytosol | 2.7.7.41 | 440496_._3_._peg_._1638 or 440496_._3_._peg_._1639 | -
rxn00816_c: Lactose galactohydrolase | H2O + LACT ⇌ D-Glucose + Galactose | cytosol | 3.2.1.108, 3.2.1.23 | (440496_._3_._peg_._1685 or 440496_._3_._peg_._1686) or 440496_._3_._peg_._1690 or 440496_._3_._peg_._1684 or 440496_._3_._peg_._1690 | -
rxn08934_c: Maltodextrin glucosidase (maltopentaose) | H2O + Maltopentaose ⇌ D-Glucose + Maltotetraose | cytosol | - | 440496_._3_._peg_._1892 | -
rxn08935_c: Maltodextrin glucosidase (maltohexaose) | H2O + Maltohexaose ⇌ D-Glucose + Maltopentaose | cytosol | - | 440496_._3_._peg_._1892 | -
rxn08933_c: Maltodextrin glucosidase (maltotetraose) | H2O + Maltotetraose ⇌ D-Glucose + Amylotriose | cytosol | - | 440496_._3_._peg_._1892 | -
rxn00223_c: D-glucose aldose-ketose-isomerase | D-Glucose ⇌ D-Fructose | cytosol | 5.3.1.5 | 440496_._3_._peg_._1013 | -
rxn08936_c: Maltodextrin glucosidase (maltoheptaose) | H2O + Maltoheptaose ⇌ D-Glucose + Maltohexaose | cytosol | - | 440496_._3_._peg_._1892 | -
rxn03462_c: Gal-beta1->3GalNAc-beta1->4Gal-beta1->4Glc-beta1->1'Cer galactohydrolase | H2O + GA1 ⇌ Galactose + GA2 | cytosol | 3.2.1.23 | 440496_._3_._peg_._1690 | -
rxn08308_c: CDP-diacylglycerol synthetase (n-C14:1) | CTP + 1,2-ditetradec-7-enoyl-sn-glycerol 3-phosphate ⇌ PPi + H+ + CDP-1,2-ditetradec-7-enoylglycerol | cytosol | 2.7.7.41 | 440496_._3_._peg_._1638 or 440496_._3_._peg_._1639 | -
rxn08971_c: NADH dehydrogenase (menaquinone-8 & 0 protons) | NADH + H+ + Menaquinone 8 → NAD + Menaquinol 8 | cytosol | 1.6.5.3 | 440496_._3_._peg_._1488 | -
rxn08976_c: quinone reductase | NADH + H+ + 2-Demethylmenaquinone 8 → NAD + 2-Demethylmenaquinol 8 | cytosol | 1.6.5.2, 1.6.5.3 | 440496_._3_._peg_._1488 | -
rxn02687_c: rxn02687 | NAD + (R)-Mandelate ⇌ NADH + H+ + Benzoylformate | cytosol | 1.1.1.379, 1.2.1.- | 440496_._3_._peg_._1655 | -
rxn03509_c: 2-Aryl-2-methylmalonate carboxy-lyase | H+ + 2-Aryl-2-methylmalonate ⇌ CO2 + 2-Arylpropionate | cytosol | 4.1.1.76 | 440496_._3_._peg_._1282 | -
rxn02703_c: ATP:sedoheptulose 1-phosphotransferase | ATP + Volemulose ⇌ ADP + Sedoheptulose 1-phosphate | cytosol | 2.7.1.3 | 440496_._3_._peg_._501 or 440496_._3_._peg_._69 | -
rxn10060_c: NAD kinase (dTTP) | NAD + TTP ⇌ NADP + H+ + dTDP | cytosol | 2.7.1.23 | 440496_._3_._peg_._1121 | -
rxn12638_c: methionyl aminopeptidase | H2O + gly-pro-L → Glycine + L-Proline | cytosol | - | 440496_._3_._peg_._1151 | -
rxn10222_c: isotetradecanoyl-phosphatidate cytidylyltransferase | CTP + 1,2-diisotetradecanoyl-sn-glycerol 3-phosphate ⇌ PPi + H+ + CDP-1,2-diisotetradecanoylglycerol | cytosol | 2.7.7.41 | 440496_._3_._peg_._1638 or 440496_._3_._peg_._1639 | -
rxn08792_c: lactate oxidation | L-Lactate + Ubiquinone-8 → Pyruvate + Ubiquinol-8 | cytosol | 1.1.2.3 | 440496_._3_._peg_._1828 or 440496_._3_._peg_._576 | -
rxn03848_c: Biuret amidohydrolase | H2O + H+ + Biuret ⇌ CO2 + NH3 + Urea | cytosol | 3.5.1.84 | 440496_._3_._peg_._238 or 440496_._3_._peg_._931 | -
rxn05450_c: 14-methyl-trans-pentadec-2-enoyl-ACP:NAD+ oxidoreductase (A-specific) | NADH + H+ + 14-methyl-trans-pentadec-2-enoyl-ACP → NAD + 14-methyl-pentadecanoyl-ACP | cytosol | 1.3.1.0 | 440496_._3_._peg_._248 | -
rxn03406_c: Undecaprenyl-diphospho-N-acetylmuramoyl-(N-acetylglucosamine)- | ATP + NH3 + Undecaprenyl-diphospho-N-acetylmuramoyl-(N-acetylglucosamine)-L-alanyl-D-glutamyl-L-lysyl-D-alanyl-D-alanine → ADP + Phosphate + H+ + Undecaprenyl-diphospho-N-acetylmuramoyl-(N-acetylglucosamine)-L-alanyl-D-glutaminyl-L-lysyl-D-alanyl-D-alanine | cytosol | 6.3.1.2 | 440496_._3_._peg_._476 | -
rxn05448_c: 10-methyl-trans-undec-2-enoyl-ACP:NAD+ oxidoreductase (A-specific) | NADH + H+ + 10-methyl-trans-undec-2-enoyl-ACP → NAD + 10-methyl-undecanoyl-ACP | cytosol | 1.3.1.0 | 440496_._3_._peg_._248 | -
rxn05425_c: 10-methyl-undecanoyl-ACP:malonyl-[acyl-carrier-protein] C-acyltransferase (decarboxylating) | Malonyl-acyl-carrierprotein- + 10-methyl-undecanoyl-ACP → CO2 + ACP + 12-methyl-3-oxo-tridecanoyl-ACP | cytosol | 2.3.1.0 | (440496_._3_._peg_._258 or 440496_._3_._peg_._259) and 440496_._3_._peg_._254 | -
rxn05446_c: 6-methyl-trans-hept-2-enoyl-ACP:NAD+ oxidoreductase (A-specific) | NADH + H+ + 6-methyl-trans-hept-2-enoyl-ACP → NAD + 6-methyl-heptanoyl-ACP | cytosol | 1.3.1.0 | 440496_._3_._peg_._248 | -
rxn05417_c: 6-methyl-heptanoyl-ACP:malonyl-[acyl-carrier-protein] C-acyltransferase (decarboxylating) | Malonyl-acyl-carrierprotein- + 6-methyl-heptanoyl-ACP → CO2 + ACP + 8-methyl-3-oxo-nonanoyl-ACP | cytosol | 2.3.1.0 | (440496_._3_._peg_._258 or 440496_._3_._peg_._259) and 440496_._3_._peg_._254 | -
rxn03282_c: rxn03282 | NAD + 5beta-Cholestane-3alpha,7alpha,26-triol ⇌ NADH + H+ + 3alpha,7alpha-Dihydroxy-5beta-cholestan-26-al | cytosol | 1.1.1.1 | 440496_._3_._peg_._2224 or 440496_._3_._peg_._2225 | -
rxn01259_c: Isomaltose 6-alpha-D-glucanohydrolase | H2O + Brachiose → 2 D-Glucose | cytosol | 3.2.1.10 | 440496_._3_._peg_._1892 | -
rxn13784_c: RNA transcription | → RNA transcription | cytosol | - | (440496_._3_._peg_._1631 or 440496_._3_._peg_._1632) and (440496_._3_._peg_._1847 or 440496_._3_._peg_._1848) and 440496_._3_._peg_._1556 and 440496_._3_._peg_._1846 and 440496_._3_._peg_._1941 and 440496_._3_._peg_._225 and 440496_._3_._peg_._226 and 440496_._3_._peg_._2357 | -
rxn08306_c: CDP-diacylglycerol synthetase (n-C12:0) | CTP + 1,2-didodecanoyl-sn-glycerol 3-phosphate ⇌ PPi + H+ + CDP-1,2-didodecanoylglycerol | cytosol | 2.7.7.41 | 440496_._3_._peg_._1638 or 440496_._3_._peg_._1639 | -
rxn02379_c: alpha-D-Hexose 1-phosphate 1,6-phosphomutase | alpha-D-Hexose 1-phosphate ⇌ alpha-D-Hexose 6-phosphate | cytosol | 5.4.2.2 | 440496_._3_._peg_._1889 | -
rxn03618_c: formaldehyde:NAD+ oxidoreductase (mycothiol-formylating) | NAD + Formaldehyde + Mycothiol ⇌ NADH + H+ + S-Formylmycothiol | cytosol | 1.2.1.-, 1.2.1.66 | 440496_._3_._peg_._1655 | -
rxn01133_c: Acetyl-CoA:maltose O-acetyltransferase | Acetyl-CoA + Maltose → CoA + Acetyl-maltose | cytosol | 2.3.1.79 | 440496_._3_._peg_._2199 | -
rxn12643_c: aminopeptidase | H2O + Ala-Leu → L-Alanine + L-Leucine | cytosol | 3.4.13.18 | 440496_._3_._peg_._1151 | -
rxn10294_c: isotetradecanoyl-lipoteichoic acid synthesis (n=24), linked, unsubstituted | 24 CDPglycerol + Diglucosyl-1,2 diisotetradecanoylglycerol ⇌ 24 CMP + 24 H+ + Isotetradecanoyllipoteichoic acid (n=24), linked, unsubstituted | cytosol | 2.7.8.12 | 440496_._3_._peg_._2336 | -
rxn10321_c: isotetradecanoyl-lipoteichoic acid synthesis (n=24), unlinked, D-alanine substituted | 24 ATP + 24 D-Alanine + Isotetradecanoyllipoteichoic acid (n=24), linked, unsubstituted → 24 PPi + 24 AMP + 48 H+ + Isotetradecanoyllipoteichoic acid (n=24), linked, D-alanine substituted | cytosol | - | 440496_._3_._peg_._2030 | -
rxn10303_c: isotetradecanoyl-lipoteichoic acid synthesis (n=24), linked, glucose substituted | 24 UDP-glucose + Isotetradecanoyllipoteichoic acid (n=24), linked, unsubstituted ⇌ 24 UDP + Isotetradecanoyllipoteichoic acid (n=24), linked, glucose substituted | cytosol | 2.4.1.52 | 440496_._3_._peg_._2341 | -
rxn05872_c: Secondary_alcohol:NAD+ oxidoreductase | NAD + Secondary alcohol ⇌ NADH + H+ + Ketone | cytosol | 1.1.1.1 | 440496_._3_._peg_._2224 or 440496_._3_._peg_._2225 | -
rxn13782_c: Protein biosynthesis | → Protein biosynthesis | cytosol | - | 440496_._3_._peg_._10 and 440496_._3_._peg_._1263 and 440496_._3_._peg_._1312 and 440496_._3_._peg_._1322 and 440496_._3_._peg_._1332 and 440496_._3_._peg_._1333 and 440496_._3_._peg_._1371 and 440496_._3_._peg_._1372 and 440496_._3_._peg_._1493 and 440496_._3_._peg_._1513 and 440496_._3_._peg_._1558 and 440496_._3_._peg_._1559 and 440496_._3_._peg_._1565 and 440496_._3_._peg_._1764 and 440496_._3_._peg_._1769 and 440496_._3_._peg_._1821 and 440496_._3_._peg_._1835 and 440496_._3_._peg_._1840 and 440496_._3_._peg_._1850 and 440496_._3_._peg_._1851 and 440496_._3_._peg_._1940 and 440496_._3_._peg_._2045 and 440496_._3_._peg_._2096 and 440496_._3_._peg_._2160 and 440496_._3_._peg_._2287 and 440496_._3_._peg_._2311 and 440496_._3_._peg_._2312 and 440496_._3_._peg_._2313 and 440496_._3_._peg_._2331 and 440496_._3_._peg_._2351 and 440496_._3_._peg_._318 and 440496_._3_._peg_._319 and 440496_._3_._peg_._321 and 440496_._3_._peg_._604 and 440496_._3_._peg_._605 and 440496_._3_._peg_._625 and 440496_._3_._peg_._861 and 440496_._3_._peg_._949 and 440496_._3_._peg_._972 and 440496_._3_._peg_._987 | -
rxn00546_c: D-Mannitol-1-phosphate:NAD+ 5-oxidoreductase | NAD + D-mannitol-1-phosphate ⇌ NADH + H+ + D-fructose-6-phosphate | cytosol | 1.1.1.17 | 440496_._3_._peg_._2218 or 440496_._3_._peg_._2218 | -
rxn00557_c: ITP:D-fructose-6-phosphate 1-phosphotransferase | ITP + D-fructose-6-phosphate ⇌ H+ + IDP + D-fructose-1,6-bisphosphate | cytosol | 2.7.1.11 | 440496_._3_._peg_._2001 | -
rxn00556_c: UTP:D-fructose-6-phosphate 1-phosphotransferase | UTP + D-fructose-6-phosphate ⇌ UDP + H+ + D-fructose-1,6-bisphosphate | cytosol | 2.7.1.11 | 440496_._3_._peg_._2001 | -
rxn00554_c: CTP:D-fructose-6-phosphate 1-phosphotransferase | CTP + D-fructose-6-phosphate ⇌ H+ + CDP + D-fructose-1,6-bisphosphate | cytosol | 2.7.1.11 | 440496_._3_._peg_._2001 | -
rxn00559_c: D-mannose-6-phosphate aldose-ketose-isomerase | D-mannose-6-phosphate ⇌ D-fructose-6-phosphate | cytosol | 5.3.1.8 | 440496_._3_._peg_._1019 or 440496_._3_._peg_._114 | -
rxn00558_c: D-glucose-6-phosphate aldose-ketose-isomerase | D-glucose-6-phosphate ⇌ D-fructose-6-phosphate | cytosol | 5.3.1.9 | 440496_._3_._peg_._1013 | -
rxn08310_c: CDP-diacylglycerol synthetase (n-C16:1) | CTP + 1,2-dihexadec-9-enoyl-sn-glycerol 3-phosphate ⇌ PPi + H+ + CDP-1,2-dihexadec-9-enoylglycerol | cytosol | 2.7.7.41 | 440496_._3_._peg_._1638 or 440496_._3_._peg_._1639 | -
rxn10224_c: anteisopentadecanoyl-phosphatidate cytidylyltransferase | CTP + 1,2-dianteisopentadecanoyl-sn-glycerol 3-phosphate ⇌ PPi + H+ + CDP-1,2-dianteisopentadecanoylglycerol | cytosol | 2.7.7.41 | 440496_._3_._peg_._1638 or 440496_._3_._peg_._1639 | -
rxn09989_c: Maltodextrin glucosidase (dextrin) | 5 H2O + Dextrin → 6 D-Glucose | cytosol | - | 440496_._3_._peg_._1892 | -
rxn02737_c: UDPglucosamine 4-epimerase | UDP-glucosamine ⇌ UDP-galactosamine | cytosol | 5.1.3.16 | 440496_._3_._peg_._1683 | -
rxn08025_c: Arbutin 6-phosphate glucohydrolase | H2O + Arbutin-6P ⇌ D-glucose-6-phosphate + Quinol | cytosol | 3.2.1.86 | 440496_._3_._peg_._1047 or 440496_._3_._peg_._1663 | -
rxn09992_c: 6-phospho-beta-glucosidase | H2O + Salicin-6P → D-glucose-6-phosphate + Saligenin | cytosol | - | 440496_._3_._peg_._1047 or 440496_._3_._peg_._1663 | -
rxn00265_c: citrate oxaloacetate-lyase (forming acetate from the pro-S carboxymethyl group of citrate) | Citrate ⇌ Acetate + Oxaloacetate | cytosol | 4.1.3.6 | 440496_._3_._peg_._584 or 440496_._3_._peg_._585 or 440496_._3_._peg_._583 | -
rxn01754_c: ATP:erythritol 4-phosphotransferase | ATP + Phycite ⇌ ADP + D-Erythritol 4-phosphate | cytosol | 2.7.1.27 | 440496_._3_._peg_._1905 | -
rxn05460_c: 3-Oxooctodecanoyl-ACP:malonyl-[acyl-carrier-protein] C-acyltransferase (decarboxylating) | hexadecanoyl-acp + Malonyl-acyl-carrierprotein- → CO2 + ACP + 3-Oxooctodecanoyl-ACP | cytosol | 2.3.1.0 | (440496_._3_._peg_._258 or 440496_._3_._peg_._259) and 440496_._3_._peg_._254 | -
rxn04132_c: rxn04132 | H2O + 5-Hydroxyisourate → CO2 + H+ + (R)-Allantoin | cytosol | - | - | -
rxn08793_c: L-Lactate dehydrogenase (menaquinone) | L-Lactate + Menaquinone 8 → Pyruvate + Menaquinol 8 | cytosol | 1.1.2.3 | 440496_._3_._peg_._1828 or 440496_._3_._peg_._576 | -
rxn10296_c: anteisopentadecanoyl-lipoteichoic acid synthesis (n=24), linked, unsubstituted | 24 CDPglycerol + Diglucosyl-1,2 dianteisopentadecanoylglycerol ⇌ 24 CMP + 24 H+ + Anteisopentadecanoyllipoteichoic acid (n=24), linked, unsubstituted | cytosol | 2.7.8.12 | 440496_._3_._peg_._2336 | -
rxn10305_c: anteisopentadecanoyl-lipoteichoic acid synthesis (n=24), linked, glucose substituted | 24 UDP-glucose + Anteisopentadecanoyllipoteichoic acid (n=24), linked, unsubstituted ⇌ 24 UDP + Anteisopentadecanoyllipoteichoic acid (n=24), linked, glucose substituted | cytosol | 2.4.1.52 | 440496_._3_._peg_._2341 | -
rxn10323_c: anteisopentadecanoyl-lipoteichoic acid synthesis (n=24), unlinked, D-alanine substituted | 24 ATP + 24 D-Alanine + Anteisopentadecanoyllipoteichoic acid (n=24), linked, unsubstituted → 24 PPi + 24 AMP + 47 H+ + Anteisopentadecanoyllipoteichoic acid (n=24), linked, D-alanine substituted | cytosol | - | 440496_._3_._peg_._2030 | -
rxn06197_c: ATP:protein-L-histidine N(pi)-phosphotransferase | ATP + Protein histidine ⇌ ADP + H+ + Protein N-pros-phosphohistidine | cytosol | 2.7.13.1 | 440496_._3_._peg_._1023 or 440496_._3_._peg_._1712 | -
rxn08312_c: CDP-diacylglycerol synthetase (n-C18:1) | CTP + 1,2-dioctadec-11-enoyl-sn-glycerol 3-phosphate ⇌ PPi + H+ + CDP-1,2-dioctadec-11-enoylglycerol | cytosol | 2.7.7.41 | 440496_._3_._peg_._1638 or 440496_._3_._peg_._1639 | -
rxn08309_c: CDP-diacylglycerol synthetase (n-C16:0) | CTP + 1,2-dihexadecanoyl-sn-glycerol 3-phosphate ⇌ PPi + H+ + CDP-1,2-dihexadecanoylglycerol | cytosol | 2.7.7.41 | 440496_._3_._peg_._1638 or 440496_._3_._peg_._1639 | -
rxn05445_c: 4-methyl-trans-pent-2-enoyl-ACP:NAD+ oxidoreductase (A-specific) | NADH + H+ + 4-methyl-trans-pent-2-enoyl-ACP → NAD + 4-methyl-pentanoyl-ACP | cytosol | 1.3.1.0 | 440496_._3_._peg_._248 | -
rxn05413_c: 4-methyl-pentanoyl-ACP:malonyl-[acyl-carrier-protein] C-acyltransferase (decarboxylating) | Malonyl-acyl-carrierprotein- + 4-methyl-pentanoyl-ACP → CO2 + ACP + 6-methyl-3-oxo-heptanoyl-ACP | cytosol | 2.3.1.0 | (440496_._3_._peg_._258 or 440496_._3_._peg_._259) and 440496_._3_._peg_._254 | -
rxn05449_c: 12-methyl-trans-tridec-2-enoyl-ACP:NAD+ oxidoreductase (A-specific) | NADH + H+ + 12-methyl-trans-tridec-2-enoyl-ACP → NAD + 12-methyl-tridecanoyl-ACP | cytosol | 1.3.1.0 | 440496_._3_._peg_._248 | -
rxn05429_c: 12-methyl-tridecanoyl-ACP:malonyl-[acyl-carrier-protein] C-acyltransferase (decarboxylating) | Malonyl-acyl-carrierprotein- + 12-methyl-tridecanoyl-ACP → CO2 + ACP + 14-methyl-3-oxo-pentadecanoyl-ACP | cytosol | 2.3.1.0 | (440496_._3_._peg_._258 or 440496_._3_._peg_._259) and 440496_._3_._peg_._254 | -
rxn06870_c: [Protein]-L-serine epimerase | Protein serine ⇌ [Protein]-D-serine | cytosol | 5.1.1.16 | 440496_._3_._peg_._1254 | -
rxn00773_c: ADP:D-ribose-5-phosphate adenylyltransferase | ADP + ribose-5-phosphate ⇌ Phosphate + ADPribose | cytosol | 2.7.7.35 | 440496_._3_._peg_._2168 | -
rxn10295_c: isopentadecanoyl-lipoteichoic acid synthesis (n=24), linked, unsubstituted | 24 CDPglycerol + Diglucosyl-1,2 diisopentadecanoylglycerol ⇌ 24 CMP + 24 H+ + Isopentadecanoyllipoteichoic acid (n=24), linked, unsubstituted | cytosol | 2.7.8.12 | 440496_._3_._peg_._2336 | -
rxn10304_c: isopentadecanoyl-lipoteichoic acid synthesis (n=24), linked, glucose substituted | 24 UDP-glucose + Isopentadecanoyllipoteichoic acid (n=24), linked, unsubstituted ⇌ 24 UDP + Isopentadecanoyllipoteichoic acid (n=24), linked, glucose substituted | cytosol | 2.4.1.52 | 440496_._3_._peg_._2341 | -
rxn10322_c: isopentadecanoyl-lipoteichoic acid synthesis (n=24), unlinked, D-alanine substituted | 24 ATP + 24 D-Alanine + Isopentadecanoyllipoteichoic acid (n=24), linked, unsubstituted → 24 PPi + 24 AMP + 48 H+ + Isopentadecanoyllipoteichoic acid (n=24), linked, D-alanine substituted | cytosol | - | 440496_._3_._peg_._2030 | -
rxn03002_c: S-Methyl-3-phospho-1-thio-D-glycerate phosphohydrolase | H2O + S-Methyl-3-phospho-1-thio-D-glycerate ⇌ Phosphate + H+ + S-Methyl-1-thio-D-glycerate | cytosol | 3.1.3.14 | 440496_._3_._peg_._1357 | -
rxn02391_c: Lysolecithin 2,3-acylmutase | 3-Lysolecithin ⇌ 2-Lysolecithin | cytosol | 5.4.1.1 | 440496_._3_._peg_._1056 | -
rxn10223_c: isopentadecanoyl-phosphatidate cytidylyltransferase | CTP + 1,2-diisopentadecanoyl-sn-glycerol 3-phosphate ⇌ PPi + H+ + CDP-1,2-diisopentadecanoylglycerol | cytosol | 2.7.7.41 | 440496_._3_._peg_._1638 or 440496_._3_._peg_._1639 | -
rxn00608_c: 6-phospho-beta-D-glucosyl-(1->4)-D-glucose 6-phosphoglucohydrolase | H2O + cellobiose 6-phoshate → D-Glucose + D-glucose-6-phosphate | cytosol | 3.2.1.86 | (440496_._3_._peg_._1047 or 440496_._3_._peg_._1663) or (440496_._3_._peg_._1047 or 440496_._3_._peg_._1663) | -
rxn05447_c: 8-methyl-trans-non-2-enoyl-ACP:NAD+ oxidoreductase (A-specific) | NADH + H+ + 8-methyl-trans-non-2-enoyl-ACP → NAD + 8-methyl-nonanoyl-ACP | cytosol | 1.3.1.0 | 440496_._3_._peg_._248 | -
rxn05421_c: 8-methyl-nonanoyl-ACP:malonyl-[acyl-carrier-protein] C-acyltransferase (decarboxylating) | Malonyl-acyl-carrierprotein- + 8-methyl-nonanoyl-ACP → CO2 + ACP + 10-methyl-3-oxo-undecanoyl-ACP | cytosol | 2.3.1.0 | (440496_._3_._peg_._258 or 440496_._3_._peg_._259) and 440496_._3_._peg_._254 | -
rxn10290_c: myristoyl-lipoteichoic acid synthesis (n=24), linked, unsubstituted | 24 CDPglycerol + Diglucosyl-1,2 dimyristoylglycerol ⇌ 24 CMP + 24 H+ + Myristoyllipoteichoic acid (n=24), linked, unsubstituted | cytosol | 2.7.8.12 | 440496_._3_._peg_._2336 | -
rxn10317_c: myristoyl-lipoteichoic acid synthesis (n=24), unlinked, D-alanine substituted | 24 ATP + 24 D-Alanine + Myristoyllipoteichoic acid (n=24), linked, unsubstituted → 24 PPi + 24 AMP + 50 H+ + Myristoyllipoteichoic acid (n=24), linked, D-alanine substituted | cytosol | - | 440496_._3_._peg_._2030 | -
rxn10299_c: myristoyl-lipoteichoic acid synthesis (n=24), linked, glucose substituted | 24 UDP-glucose + Myristoyllipoteichoic acid (n=24), linked, unsubstituted ⇌ 24 UDP + Myristoyllipoteichoic acid (n=24), linked, glucose substituted | cytosol | 2.4.1.52 | 440496_._3_._peg_._2341 | -
rxn03409_c: Undecaprenyl-diphospho-N-acetylmuramoyl-(N-acetylglucosamine)- | ATP + NH3 + Undecaprenyl-diphospho-N-acetylmuramoyl--N-acetylglucosamine-L-ala-D-glu-meso-2-6-diaminopimeloyl-D-ala-D-ala → ADP + Phosphate + H+ + Undecaprenyl-diphospho-N-acetylmuramoyl-(N-acetylglucosamine)-L-alanyl-D-glutaminyl-meso-2,6-diaminopimeloyl-D-alanyl-D-alanine | cytosol | 6.3.1.2 | 440496_._3_._peg_._476 | -
rxn10192_c: CDP-glycerol:poly(glycerophosphate) glycerophosphotransferase | 45 CDPglycerol + N-Acetyl-beta-D-mannosaminyl-1,4-N-acetyl-D- glucosaminyldiphosphoundecaprenol ⇌ 45 CMP + 45 H+ + Prenol-45n teichoic acid | cytosol | 2.7.8.12 | 440496_._3_._peg_._2336 and 440496_._3_._peg_._2336 | -
rxn10193_c: Poly(glycerol-phosphate) alpha-glucosyltransferase | 45 UDP-glucose + Prenol-45n teichoic acid ⇌ 45 UDP + Prenol-45n teichoic acid-glucose substituted | cytosol | 2.4.1.52 | 440496_._3_._peg_._2341 | -
rxn10191_c: D-alanine-poly(phosphoribitol) ligase | 45 ATP + 45 D-Alanine + Prenol-45n teichoic acid → 45 PPi + 45 AMP + 90 H+ + Prenol-45n teichoic acid-alanine substituted | cytosol | 6.1.1.13 | 440496_._3_._peg_._2027 and 440496_._3_._peg_._2028 and 440496_._3_._peg_._2030 | -
rxn04133_c: rxn04133 | H2O + 5-Hydroxyisourate → CO2 + H+ + Allantoin | cytosol | - | - | -
rxn10289_c: palmitoyl-lipoteichoic acid synthesis (n=24), linked, unsubstituted | 24 CDPglycerol + Diglucosyl-1,2 dipalmitoylglycerol ⇌ 24 CMP + 24 H+ + Palmitoyllipoteichoic acid (n=24), linked, unsubstituted | cytosol | 2.7.8.12 | 440496_._3_._peg_._2336 | -
rxn10298_c: palmitoyl-lipoteichoic acid synthesis (n=24), linked, glucose substituted | 24 UDP-glucose + Palmitoyllipoteichoic acid (n=24), linked, unsubstituted ⇌ 24 UDP + Palmitoyllipoteichoic acid (n=24), linked, glucose substituted | cytosol | 2.4.1.52 | 440496_._3_._peg_._2341 | -
rxn10316_c: palmitoyl-lipoteichoic acid synthesis (n=24), unlinked, D-alanine substituted | 24 ATP + 24 D-Alanine + Palmitoyllipoteichoic acid (n=24), linked, unsubstituted → 24 PPi + 24 AMP + 48 H+ + Palmitoyllipoteichoic acid (n=24), linked, D-alanine substituted | cytosol | - | 440496_._3_._peg_._2030 | -
rxn09296_c: hydrogen peroxide reductase (thioredoxin) | H2O2 + trdrd → 2 H2O + trdox | cytosol | 1.11.1.- | Thioredoxin | -
rxn05464_c: trans-Octodec-2-enoyl-ACP:NAD+ oxidoreductase (A-specific) | NADH + H+ + trans-Octodec-2-enoyl-ACP → NAD + Octodecanoyl-ACP | cytosol | 1.3.1.0 | 440496_._3_._peg_._248 | -
rxn08307_c: CDP-diacylglycerol synthetase (n-C14:0) | CTP + 1,2-ditetradecanoyl-sn-glycerol 3-phosphate ⇌ PPi + H+ + CDP-1,2-ditetradecanoylglycerol | cytosol | 2.7.7.41 | 440496_._3_._peg_._1638 or 440496_._3_._peg_._1639 | -
rxn08843_c: Lysophospholipase L2 (2-acylglycerophosphoethanolamine, n-C18:0) | H+ + Glycerophosphoethanolamine + ocdca → H2O + 2-Acyl-sn-glycero-3-phosphoethanolamine (n-C18:0) | cytosol | 3.1.1.5 | - | -
rxn09135_c: Phospholipase A1 (phosphatidylethanolamine, n-C18:0) (periplasm) | H+ + ocdca + 2-Acyl-sn-glycero-3-phosphoethanolamine (n-C18:0) → H2O + phosphatidylethanolamine dioctadecanoyl | cytosol | 3.1.1.32 | - | -
rxn10052_c: adenylate kinase (Inorganic triphosphate) | AMP + Triphosphate → ADP + PPi | cytosol | - | - | -
rxn08815_c: Lysophospholipase L1 (2-acylglycerophosphoglycerol, n-C18:0) (periplasm) | H+ + ocdca + Glycerophosphoglycerol → H2O + 1-Acyl-sn-glycero-3-phosphoglycerol octadecanoyl | cytosol | 3.1.1.5 | - | -
rxn09163_c: Phospholipase A2 (phosphatidylglycerol, n-C18:0) (periplasm) | H+ + ocdca + 1-Acyl-sn-glycero-3-phosphoglycerol octadecanoyl → H2O + Phosphatidylglycerol dioctadecanoyl | cytosol | 3.1.1.4 | - | -
rxn10336_c: stearoyl-cardiolipin synthase | 2 Phosphatidylglycerol dioctadecanoyl → Glycerol + Stearoylcardiolipin (B. subtilis) | cytosol | - | - | -
rxn03891_c: trans-hexaprenyltranstransferase | Isopentenyldiphosphate + all-trans-Hexaprenyl diphosphate → PPi + H+ + all-trans-Heptaprenyl diphosphate | cytosol | 2.5.1.-, 2.5.1.30 | - | -
rxn12008_c: rxn12008 | Isopentenyldiphosphate + all-trans-Heptaprenyl diphosphate → PPi + H+ + Farnesylfarnesylgeraniol | cytosol | 2.5.1.- | - | -
rxn12224_c: 2-octaprenyl-6-methoxyphenol hydroxylase | O2 + 2-Octaprenyl-6-methoxyphenol → H2O + 2-Octaprenyl-6-methoxy-1,4-benzoquinone | cytosol | - | - | -
rxn13661_c: S-adenosylmethione:2-demthylmenaquinone methyltransferase (menaquinone 7) | S-Adenosyl-homocysteine + H+ + Menaquinone 7 → S-Adenosyl-L-methionine + 2dmmq7 | cytosol | - | - | -
rxn05267_c: 1,4-dihydroxy-2-naphthoate octaprenyltransferase | NADH + CO2 + PPi + H+ + 2dmmq7 → NAD + 1-4-Dihydroxy-2-naphthoate + all-trans-Heptaprenyl diphosphate | cytosol | - | - | -
rxn04046_c: Cobalt-precorrin-2 C(20)-methyltransferase | S-Adenosyl-homocysteine + Cobalt-precorrin 3 → S-Adenosyl-L-methionine + 2 H+ + Cobalt-precorrin 2 | cytosol | 2.1.1.151 | - | -
rxn10482_c: cob(II)yrinic acid a,c-diamide reductase | NAD + H+ + 2 Cob(I)yrinate diamide → NADH + 2 Cob(II)yrinate diamide | cytosol | - | - | -
rxn13399_c: Squalene epoxidase, endoplasmic reticular (NAD) | H2O + NAD + Squalene 2,3-oxide → NADH + O2 + H+ + Supraene | cytosol | - | - | -
rxn12225_c: 2-octaprenylphenol hydroxylase | O2 + 2 2-Octaprenylphenol → 2 2-Octaprenyl-6-hydroxyphenol | cytosol | - | - | -
rxn10197_c: TECA4S | H2O + 30 UDP-glucose + 30 UDP-N-acetyl-D-galactosamine → 30 UDP + 30 H+ + 30 UMP + tcam | cytosol | - | - | -
rxn04049_c: precorrin-5 C1-methyltransferase | S-Adenosyl-homocysteine + H+ + Acetaldehyde + Cobalt-precorrin 6 → H2O + S-Adenosyl-L-methionine + Cobalt-precorrin 5 | cytosol | 2.1.1.- | - | -
rxn04051_c: precorrin-6Y C5,15-methyltransferase (decarboxylating) | CO2 + 2 S-Adenosyl-homocysteine + H+ + Cobalt-precorrin 8 → 2 S-Adenosyl-L-methionine + Cobalt-precorrin 6B | cytosol | 2.1.1.132 | - | -
rxn06672_c: biotin-carboxyl-carrier-protein:carbon-dioxide ligase (ADP-forming) | ATP + H2CO3 + Holo-[carboxylase] ⇌ ADP + Phosphate + H+ + Carboxybiotin-carboxyl-carrier protein | cytosol | 6.3.4.14 | 440496_._3_._peg_._247 and 440496_._3_._peg_._251 and 440496_._3_._peg_._253 | -
rxn06673_c: Acetyl-CoA:carbon-dioxide ligase (ADP-forming) | Acetyl-CoA + Carboxybiotin-carboxyl-carrier protein → Malonyl-CoA + Holo-[carboxylase] | cytosol | 6.4.1.2 | 440496_._3_._peg_._249 and 440496_._3_._peg_._250 | -